Fatty acid biosynthesis in Homo sapiens
Subsystem of Generic genome-scale metabolic model of Homo sapiens (QuantitativeBiology/ai-hackathon-humangem), a genome-scale metabolic model of Homo sapiens. It holds 75 reactions and 26 genes.

- H+ + linolenoyl-CoA + NADH + O2 → (6Z,9Z,12Z,15Z)-octadecatetraenoyl-CoA + 2 H2O + NAD+ in the cytosol. fatty acyl-CoA desaturase (N-C18:2CoA -> N-C18:3CoA) (EC 1.14.19.1), encoded by FADS2.
- (6Z,9Z,12Z,15Z)-octadecatetraenoyl-CoA + 5 H+ + malonyl-CoA + 4 NADPH + O2 → (8Z,11Z,14Z,17Z)-eicosatetraenoyl-CoA + CO2 + CoA + 3 H2O + 4 NADP+ in the cytosol. fatty-acyl-CoA elongation (N-C20:4CoA) (EC 2.3.1.86), encoded by ELOVL5 or ELOVL4 or ELOVL6 or ELOVL2. PMID 11138005, 15189125.
- (8Z,11Z,14Z,17Z)-eicosatetraenoyl-CoA + H+ + NADH + O2 → (5Z,8Z,11Z,14Z,17Z)-eicosapentaenoyl-CoA + 2 H2O + NAD+ in the cytosol. fatty acyl-CoA desaturase (N-C20:4CoA -> N-C20:5CoA) (EC 1.14.19.1), encoded by FADS1.
- (5Z,8Z,11Z,14Z,17Z)-eicosapentaenoyl-CoA + 5 H+ + malonyl-CoA + 4 NADPH + O2 → (7Z,10Z,13Z,16Z,19Z)-docosapentaenoyl-CoA + CO2 + CoA + 3 H2O + 4 NADP+ in the cytosol. fatty-acyl-CoA elongation (N-C20:5CoA) (EC 2.3.1.86), encoded by ELOVL5 or ELOVL4 or ELOVL6 or ELOVL2. PMID 11138005, 15189125.
- H+ + linoleoyl-CoA + NADH + O2 → gamma-linolenoyl-CoA + 2 H2O + NAD+ in the cytosol. fatty acyl-CoA desaturase (N-C18:2CoA -> N-C18:3CoA) (EC 1.14.19.3), encoded by FADS2 or FADS1.
- gamma-linolenoyl-CoA + 5 H+ + malonyl-CoA + 4 NADPH + O2 → CO2 + CoA + dihomo-gamma-linolenoyl-CoA + 3 H2O + 4 NADP+ in the cytosol. fatty-acyl-CoA elongation (N-C18:3CoA) (EC 2.3.1.86), encoded by ELOVL5 or ELOVL4 or ELOVL6 or ELOVL2. PMID 11138005, 15189125.
- dihomo-gamma-linolenoyl-CoA + H+ + NADH + O2 → arachidonoyl-CoA + 2 H2O + NAD+ in the cytosol. fatty acyl-CoA desaturase (N-C20:3CoA -> N-C20:4CoA) (EC 1.14.19.1), encoded by FADS1.
- arachidonoyl-CoA + 5 H+ + malonyl-CoA + 4 NADPH + O2 → (7Z,10Z,13Z,16Z)-docosatetraenoyl-CoA + CO2 + CoA + 3 H2O + 4 NADP+ in the cytosol. fatty-acyl-CoA elongation (N-C20:4CoA) (EC 2.3.1.86), encoded by ELOVL5 or ELOVL4 or ELOVL6 or ELOVL2. PMID 11138005, 15189125.
- (7Z,10Z,13Z,16Z)-docosatetraenoyl-CoA + H+ + NADH + O2 → (4Z,7Z,10Z,13Z,16Z)-docosapentaenoyl-CoA + 2 H2O + NAD+ in the peroxisome. fatty acyl-CoA desaturase (N-C22:4CoA -> N-C22:5CoA) (EC 1.14.19.1), no gene assigned.
- (7Z,10Z,13Z,16Z,19Z)-docosapentaenoyl-CoA + H+ + NADH + O2 → (4Z,7Z,10Z,13Z,16Z,19Z)-docosahexaenoyl-CoA + 2 H2O + NAD+ in the peroxisome. fatty acyl-CoA desaturase (N-C22:5CoA -> N-C22:6CoA) (EC 1.14.19.1), no gene assigned.
- H2O + palmitoyl-CoA → CoA + H+ + palmitate in the peroxisome. palmitoyl-CoA hydrolase (EC 3.1.2.2, 3.1.2.22), encoded by ACOT7 or ACOT2 or PPT1 or BAAT or ACOT4 or ACOT1 or ACOT6 or PPT2 or EGFL8. PMID 10092594, 6151837.
- acetyl-CoA + 9 H+ + 3 malonyl-CoA + 6 NADPH → 3 CO2 + 3 CoA + 3 H2O + 6 NADP+ + octanoyl-CoA in the cytosol. fatty acyl-CoA synthase (N-C8:0CoA), lumped reaction (EC 2.3.1.86), encoded by FASN. PMID 11756679, 15507492, 2669958.
- 3 H+ + malonyl-CoA + 2 NADPH + octanoyl-CoA → CO2 + CoA + decanoyl-CoA + H2O + 2 NADP+ in the cytosol. fatty acyl-CoA synthase (N-C10:0CoA) (EC 2.3.1.86), no gene assigned. PMID 11756679, 15507492, 2669958.
- decanoyl-CoA + 3 H+ + malonyl-CoA + 2 NADPH → CO2 + CoA + H2O + lauroyl-CoA + 2 NADP+ in the cytosol. fatty-acyl-CoA synthase (N-C12:0CoA) (EC 2.3.1.86), no gene assigned. PMID 11756679, 15507492.
- 3 H+ + lauroyl-CoA + malonyl-CoA + 2 NADPH → CO2 + CoA + H2O + myristoyl-CoA + 2 NADP+ in the cytosol. fatty-acyl-CoA synthase (N-C14:0CoA) (EC 2.3.1.86), no gene assigned. PMID 11756679, 15507492, 2669958.
- 3 H+ + malonyl-CoA + myristoyl-CoA + 2 NADPH → CO2 + CoA + H2O + 2 NADP+ + palmitoyl-CoA in the cytosol. fatty-acyl-CoA synthase (N-C16:0CoA) (EC 2.3.1.86), no gene assigned. PMID 11756679, 15507492, 2669958.
- H+ + NADH + O2 + palmitoyl-CoA → 2 H2O + NAD+ + palmitoleoyl-CoA in the cytosol. palmitoyl-CoA desaturase (N-C16:0CoA -> N-C16:1CoA) (EC 1.14.19.1), encoded by SCD. PMID 14967823.
- H+ + malonyl-CoA + palmitoleoyl-CoA → CO2 + CoA + 3-oxo-cis-9-octadecenoyl-CoA in the cytosol. acetyl-CoA C-acyltransferase (malonyl-CoA) (EC 2.3.1.16), encoded by ELOVL5 or ELOVL4 or ELOVL6 or ELOVL2. PMID 10970790.
- H+ + NADPH + 3-oxo-cis-9-octadecenoyl-CoA ⇌ NADP+ + 3(S)-hydroxy-cis-9-octadecenoyl-CoA in the cytosol. acetyl-CoA C-acyltransferase (3-oxo-cis-9-octadecenoyl-CoA) (EC 2.3.1.16), no gene assigned. PMID 10970790.
- 3(S)-hydroxy-cis-9-octadecenoyl-CoA ⇌ H2O + trans,cis-2,9-octadecadienoyl-CoA in the cytosol. enoyl-CoA hydratase (3(S)-hydroxy-cis-9-octadecenoyl-CoA) (EC 4.2.1.17), no gene assigned. PMID 10970790, 11567032, 2114179.
- H+ + NADPH + trans,cis-2,9-octadecadienoyl-CoA ⇌ NADP+ + oleoyl-CoA in the cytosol. alpha-methylacyl-CoA racemase (trans,cis-2,9-octadecadienoyl-CoA) (EC 5.1.99.4), no gene assigned. PMID 10970790.
- H+ + NADH + O2 + oleoyl-CoA → (6Z,9Z)-octadecadienoyl-CoA + 2 H2O + NAD+ in the cytosol. fatty acyl-CoA desaturase (N-C18:1CoA -> N-C18:2CoA) (EC 1.14.19.3), encoded by FADS2.
- 3 H+ + malonyl-CoA + 2 NADPH + palmitoyl-CoA → CO2 + CoA + H2O + 2 NADP+ + stearoyl-CoA in the cytosol. fatty-acyl-CoA synthase (N-C18:0CoA) (EC 2.3.1.86), no gene assigned. PMID 11756679, 15507492, 2669958.
- H+ + NADH + O2 + stearoyl-CoA → 2 H2O + NAD+ + oleoyl-CoA in the cytosol. stearoyl-CoA desaturase (N-C18:0CoA -> N-C18:1CoA) (EC 1.14.19.1), encoded by SCD. PMID 14967823.
- H+ + NADH + O2 + stearoyl-CoA → 2 H2O + NAD+ + 11-octadecenoyl-CoA in the cytosol. stearoyl-CoA desaturase (N-C18:0CoA -> N-C18:1CoA) (EC 1.14.19.1), encoded by SCD. PMID 14967823.
- H+ + NADH + O2 + 11-octadecenoyl-CoA → (6Z,9Z)-octadecadienoyl-CoA + 2 H2O + NAD+ in the cytosol. fatty acyl-CoA desaturase (N-C18:1CoA -> N-C18:2CoA) (EC 1.14.19.1), encoded by FADS2.
- H+ + NADH + O2 + stearoyl-CoA → (2E)-octadecenoyl-CoA + 2 H2O + NAD+ in the cytosol. stearoyl-CoA desaturase (N-C18:0CoA -> N-C18:1CoA) (EC 1.14.19.1), encoded by SCD. PMID 14967823.
- (2E)-octadecenoyl-CoA + H+ + NADH + O2 → (6Z,9Z)-octadecadienoyl-CoA + 2 H2O + NAD+ in the cytosol. fatty acyl-CoA desaturase (N-C18:1CoA -> N-C18:2CoA) (EC 1.14.19.3), encoded by FADS2.
- H+ + myristoyl-CoA + NADH + O2 → 2 H2O + NAD+ + tetradecenoyl-CoA (N-C14:1) in the cytosol. Desaturation of Myristic Acid to 9-Tetradecenoic Acid (EC 1.14.19.1), encoded by FADS2.
- acetyl-CoA + 20 H+ + 7 malonyl-CoA + 14 NADPH → 7 CO2 + 8 CoA + 6 H2O + 14 NADP+ + palmitate in the cytosol. B-Ketoacyl Synthetase (Palmitate, N-C16:0) (EC 2.3.1.85), no gene assigned. PMID 11756679, 15507492, 2669958.
- 3 H+ + malonyl-CoA + 2 NADPH + palmitate → CO2 + CoA + H2O + 2 NADP+ + stearate in the cytosol. Fas180 (EC 2.7.1.91), no gene assigned. PMID 22041191.
- dodecanoyl-[ACP] + H2O → [ACP] + H+ + lauric acid in the cytosol. dodecanoyl-[acyl-carrier-protein] hydrolase (EC 3.1.2.14, 3.1.2.21), encoded by OLAH or FASN.
- [ACP] + acetyl-CoA → acetyl-[ACP] + CoA in the cytosol. acetyl-CoA:[acyl-carrier-protein] S-acetyltransferase (EC 2.3.1.85), encoded by FASN. PMID 11750882, 4452359, 6137188, 7567999, 7834997, 8962082.
- [ACP] + malonyl-CoA → CoA + malonyl-[ACP] in the cytosol. Malonyl-CoA:[acyl-carrier-protein] S-malonyltransferase (EC 2.3.1.85, 2.3.1.39), encoded by MCAT or FASN. PMID 11750882, 12882974, 4452359, 6137188, 7567999, 7834997, 8962082.
- H+ + hexadecanoyl-[ACP] + malonyl-[ACP] → [ACP] + CO2 + 3-Oxostearoyl-ACP in the cytosol. 3-Oxoacyl-Acp Synthase, Mitochondrial Polyunsaturated Fatty Acid Biosynthesis (EC 2.3.1.85), encoded by OXSM. PMID 11750882, 4452359, 6137188, 7567999, 7834997, 8962082.
- H+ + NADPH + 3-Oxostearoyl-ACP → NADP+ + 3-Hydroxystearoyl-ACP in the cytosol. Fatty Acid Synthase Polyunsaturated Fatty Acid Biosynthesis (EC 2.3.1.85), encoded by FASN. PMID 11750882, 4452359, 6137188, 7567999, 7834997, 8962082.
- 3-Hydroxystearoyl-ACP → H2O + (2E)-Octadecenoyl-ACP in the cytosol. Fatty Acid Synthase Polyunsaturated Fatty Acid Biosynthesis (EC 2.3.1.85), encoded by FASN. PMID 7567999.
- H+ + NADPH + (2E)-Octadecenoyl-ACP → NADP+ + Stearoyl-ACP in the cytosol. Fatty Acid Synthase Polyunsaturated Fatty Acid Biosynthesis (EC 2.3.1.85), encoded by FASN. PMID 7567999.
- H2O + Stearoyl-ACP → [ACP] + H+ + stearate in the cytosol. Oleoyl-Acp Hydrolase (EC 2.3.1.85), encoded by OLAH. PMID 7567999. Closed in the default model.
- H2O + tetradecanoyl-[ACP] → [ACP] + H+ + myristic acid in the cytosol. tetradecanoyl-[acyl-carrier protein] hydrolase (EC 3.1.2.14, 2.3.1.85), encoded by OLAH or FASN.
- H2O + hexadecanoyl-[ACP] → [ACP] + H+ + palmitate in the cytosol. hexadecanoyl-[acyl-carrier protein] hydrolase (EC 3.1.2.14, 2.3.1.85), encoded by OLAH or FASN. PMID 7567999.
- H2O + tridecanoyl-[ACP] → [ACP] + H+ + tridecylic acid in the cytosol. oleoyl-[acyl-carrier-protein] hydrolase (tridecanoyl-[ACP]) (EC 3.1.2.14, 2.3.1.85), encoded by OLAH or FASN.
- H2O + pentadecanoyl-[ACP] → [ACP] + H+ + pentadecylic acid in the cytosol. oleoyl-[acyl-carrier-protein] hydrolase (pentadecanoyl-[ACP]) (EC 3.1.2.14, 2.3.1.85), encoded by OLAH or FASN.
- H2O + heptadecanoyl-[ACP] → [ACP] + H+ + margaric acid in the cytosol. oleoyl-[acyl-carrier-protein] hydrolase (heptadecanoyl-[ACP]) (EC 3.1.2.14, 2.3.1.85), encoded by OLAH or FASN.
- H2O + stearoyl-CoA ⇌ CoA + H+ + stearate in the mitochondria. palmitoyl-CoA hydrolase (EC 3.1.2.2), encoded by ACOT7 or ACOT2 or THEM5. PMID 10092594, 10578051, 16103133, 16940157, 9153233.
- H2O + stearoyl-CoA ⇌ CoA + H+ + stearate in the peroxisome. palmitoyl-CoA hydrolase (EC 3.1.2.2), encoded by ACOT8 or BAAT or ACOT4. PMID 10092594, 10578051, 16103133, 16940157, 9153233.
- eicosanoyl-CoA + H+ + malonyl-CoA → 3-oxodocosanoyl-CoA + CO2 + CoA in the extracellular. lysyl oxidase like (eicosanoyl-CoA) (EC 1.4.3.13), encoded by LOXL2. PMID 10479480.
- (2E)-docosenoyl-CoA + H+ + NADPH ⇌ docosanoyl-CoA + NADP+ in the nucleus. (2E)-docosenoyl-CoA reduction, no gene assigned. PMID 10479480.
- docosanoyl-CoA + H+ + malonyl-CoA → 3-oxotetracosanoyl-CoA + CO2 + CoA in the nucleus. HIRA interacting protein (docosanoyl-CoA), encoded by HIRIP3. PMID 10479480.
- eicosanoyl-CoA + H2O ⇌ CoA + eicosanoate + H+ in the mitochondria. palmitoyl-CoA hydrolase (EC 3.1.2.2), encoded by ACOT7 or ACOT2. PMID 10092594, 10578051, 16103133, 16940157, 9153233.
- eicosanoyl-CoA + H2O ⇌ CoA + eicosanoate + H+ in the peroxisome. palmitoyl-CoA hydrolase (EC 3.1.2.2), encoded by ACOT8 or BAAT or ACOT4. PMID 10092594, 10578051, 16103133, 16940157, 9153233.
- docosanoyl-CoA + H2O ⇌ behenic acid + CoA + H+ in the mitochondria. palmitoyl-CoA hydrolase (EC 3.1.2.2), encoded by ACOT7 or ACOT2. PMID 10092594, 10578051, 16103133, 16940157, 9153233.
- docosanoyl-CoA + H2O ⇌ behenic acid + CoA + H+ in the peroxisome. palmitoyl-CoA hydrolase (EC 3.1.2.2), encoded by ACOT8 or BAAT or ACOT4. PMID 10092594, 10578051, 16103133, 16940157, 9153233.
- H2O + tetracosanoyl-CoA ⇌ CoA + H+ + lignocerate in the mitochondria. palmitoyl-CoA hydrolase (EC 3.1.2.2), encoded by ACOT7 or ACOT2. PMID 10092594, 10578051, 16103133, 16940157, 9153233.
- H2O + tetracosanoyl-CoA ⇌ CoA + H+ + lignocerate in the peroxisome. palmitoyl-CoA hydrolase (EC 3.1.2.2), encoded by ACOT8 or BAAT or ACOT4. PMID 10092594, 10578051, 16103133, 16940157, 9153233.
- H+ + malonyl-CoA + palmitoyl-CoA → 3-oxooctadecanoyl-CoA + CO2 + CoA in the endoplasmic reticulum. very-long-chain 3-oxoacyl-CoA synthase (malonyl-CoA) (EC 2.3.1.199), encoded by ELOVL5 or ELOVL1 or ELOVL6 or ELOVL2. PMID 10479480.
- 3-oxooctadecanoyl-CoA + H+ + NADPH ⇌ 3-hydroxyoctadecanoyl-CoA + NADP+ in the endoplasmic reticulum. ELOVL fatty acid elongase (3-oxooctadecanoyl-CoA) (EC 2.7.4.9), encoded by ELOVL1. PMID 10479480.
- 3-hydroxyoctadecanoyl-CoA ⇌ (2E)-octadecenoyl-CoA + H2O in the nucleus. HIRA interacting protein (3-hydroxyoctadecanoyl-CoA) (EC 2.7.4.9), encoded by HIRIP3. PMID 10479480.
- (2E)-octadecenoyl-CoA + H+ + NADPH ⇌ NADP+ + stearoyl-CoA in the nucleus. anaphase promoting complex ((2E)-octadecenoyl-CoA) (EC 2.7.4.6), encoded by ANAPC11. PMID 10479480.
- H+ + malonyl-CoA + palmitoleoyl-CoA → CO2 + CoA + 3-oxo-cis-9-octadecenoyl-CoA in the endoplasmic reticulum. acetyl-CoA C-acyltransferase (malonyl-CoA) (EC 2.3.1.16), encoded by ELOVL5 or ELOVL1 or ELOVL6 or ELOVL2. PMID 10970790.
- H+ + NADPH + 3-oxo-cis-9-octadecenoyl-CoA ⇌ NADP+ + 3(S)-hydroxy-cis-9-octadecenoyl-CoA in the endoplasmic reticulum. ELOVL fatty acid elongase (3-oxo-cis-9-octadecenoyl-CoA) (EC 4.2.1.17), encoded by ELOVL1. PMID 10970790.
- 3(S)-hydroxy-cis-9-octadecenoyl-CoA ⇌ H2O + trans,cis-2,9-octadecadienoyl-CoA in the endoplasmic reticulum. ELOVL fatty acid elongase (3(S)-hydroxy-cis-9-octadecenoyl-CoA) (EC 4.2.1.17), encoded by ELOVL1. PMID 10970790, 11567032, 2114179.
- H+ + NADPH + trans,cis-2,9-octadecadienoyl-CoA ⇌ NADP+ + oleoyl-CoA in the endoplasmic reticulum. ELOVL fatty acid elongase (trans,cis-2,9-octadecadienoyl-CoA) (EC 2.3.1.199), encoded by ELOVL1. PMID 10970790.
- H+ + malonyl-CoA + oleoyl-CoA → 3-oxo-11-cis-eicosenoyl-CoA + CO2 + CoA in the endoplasmic reticulum. ELOVL fatty acid elongase (malonyl-CoA) (EC 2.3.1.199), encoded by ELOVL5 or ELOVL1 or ELOVL6 or ELOVL2. PMID 10970790.
- 3-oxo-11-cis-eicosenoyl-CoA + H+ + NADPH ⇌ 3(S)-hydroxy-11-cis-eicosenoyl-CoA + NADP+ in the endoplasmic reticulum. ELOVL fatty acid elongase (3-oxo-11-cis-eicosenoyl-CoA) (EC 2.3.1.199), encoded by ELOVL1. PMID 10970790.
- 3(S)-hydroxy-11-cis-eicosenoyl-CoA ⇌ H2O + trans,cis-2,11-eicosadienoyl-CoA in the endoplasmic reticulum. ELOVL fatty acid elongase (3(S)-hydroxy-11-cis-eicosenoyl-CoA) (EC 2.3.1.199), encoded by ELOVL1. PMID 10970790.
- H+ + NADPH + trans,cis-2,11-eicosadienoyl-CoA ⇌ (11Z)-eicosenoyl-CoA + NADP+ in the endoplasmic reticulum. ELOVL fatty acid elongase (trans,cis-2,11-eicosadienoyl-CoA) (EC 2.3.1.199), encoded by ELOVL1. PMID 10970790.
- (11Z)-eicosenoyl-CoA + H+ + malonyl-CoA → 3-oxo-13cis-docosenoyl-CoA + CO2 + CoA in the endoplasmic reticulum. ELOVL fatty acid elongase ((11Z)-eicosenoyl-CoA) (EC 2.3.1.199), encoded by ELOVL5 or ELOVL1 or ELOVL6 or ELOVL2. PMID 10970790.
- 3-oxo-13cis-docosenoyl-CoA + H+ + NADPH ⇌ 3(S)-hydroxy-13-cis-docosenoyl-CoA + NADP+ in the endoplasmic reticulum. ELOVL fatty acid elongase (3-oxo-13cis-docosenoyl-CoA) (EC 2.3.1.199), encoded by ELOVL1. PMID 10970790.
- 3(S)-hydroxy-13-cis-docosenoyl-CoA ⇌ H2O + trans,cis-2,13-docosadienoyl-CoA in the endoplasmic reticulum. ELOVL fatty acid elongase (3(S)-hydroxy-13-cis-docosenoyl-CoA) (EC 2.3.1.199), encoded by ELOVL1. PMID 10970790.
- H+ + NADPH + trans,cis-2,13-docosadienoyl-CoA ⇌ (13Z)-docosenoyl-CoA + NADP+ in the endoplasmic reticulum. ELOVL fatty acid elongase (trans,cis-2,13-docosadienoyl-CoA) (EC 2.3.1.199), encoded by ELOVL1. PMID 10970790.
- (13Z)-docosenoyl-CoA + H+ + malonyl-CoA → 3-oxo-cis-15-tetracosaenoyl-CoA + CO2 + CoA in the endoplasmic reticulum. ELOVL fatty acid elongase ((13Z)-docosenoyl-CoA) (EC 2.3.1.199), encoded by ELOVL5 or ELOVL1 or ELOVL6 or ELOVL2. PMID 10970790.
- 3-oxo-cis-15-tetracosaenoyl-CoA + H+ + NADPH ⇌ 3(S)-hydroxy-cis-15-tetracosaenoyl-CoA + NADP+ in the endoplasmic reticulum. ELOVL fatty acid elongase (3-oxo-cis-15-tetracosaenoyl-CoA) (EC 1.1.1.35), encoded by ELOVL1. PMID 10970790.
- 3(S)-hydroxy-cis-15-tetracosaenoyl-CoA ⇌ H2O + trans,cis-2,15-tetracosadienoyl-CoA in the endoplasmic reticulum. ELOVL fatty acid elongase (3(S)-hydroxy-cis-15-tetracosaenoyl-CoA) (EC 1.1.1.35), encoded by ELOVL1. PMID 10970790.
- H+ + NADPH + trans,cis-2,15-tetracosadienoyl-CoA ⇌ (15Z)-tetracosenoyl-CoA + NADP+ in the endoplasmic reticulum. ELOVL fatty acid elongase (trans,cis-2,15-tetracosadienoyl-CoA) (EC 2.3.1.199), encoded by ELOVL1. PMID 10970790.

Genes: SCD, FADS2, FADS1, ACOT7, ACOT2, PPT1, BAAT, ACOT4, ACOT1, ACOT6, PPT2, EGFL8, ELOVL5, ELOVL4, ELOVL6, ELOVL2, FASN, MCAT, OLAH, OXSM, THEM5, ACOT8, LOXL2, HIRIP3, ELOVL1, ANAPC11